One subsystem of Thioalkalivibrio_SEED_model (Leosair/MetNet), a genome-scale metabolic model of an organism or community that the file does not name: 38 reactions and 31 genes.
The model file names no subsystems; reactions are grouped by the subsystem or pathway that their identifiers have in BiGG, VMH, KEGG or MetaCyc, so a group may be only a fragment of its pathway.

reaction | equation | compartment | EC | gene rule | PMID
Magnesium protoporphyrin IX chelatase | H2O + ATP + Mg + Protoporphyrin ⇌ ADP + Phosphate + 3 H+ + Mg-protoporphyrin IX | cytosol_0 | 6.6.1.1 | fig.6666666.1085916.peg.2912 or fig.6666666.1085916.peg.3024 or fig.6666666.1085916.peg.2911 | -
S adenosyl L methionine magnesium protoporphyrin IX O methyltransferase | S-Adenosyl-L-methionine + Mg-protoporphyrin IX ⇌ S-Adenosyl-homocysteine + Mg-Protoporphyrin IX 13-monomethyl ester | cytosol_0 | 2.1.1.11 | fig.6666666.1085916.peg.3022 | -
magnesium protoporphyrin IX 13 monomethyl ester NADPH oxygen oxidoreductase hydroxylating | NADPH + O2 + H+ + Mg-Protoporphyrin IX 13-monomethyl ester ⇌ H2O + NADP + 13(1)-Hydroxy-Mg-protoporphyrin IX 13-monomethyl ester | cytosol_0 | 1.14.13.81 | fig.6666666.1085916.peg.3475 | -
magnesium protoporphyrin IX 13 monomethyl ester NADPH oxygen oxidoreductase hydroxylating | NADPH + O2 + H+ + 13(1)-Hydroxy-Mg-protoporphyrin IX 13-monomethyl ester ⇌ 2 H2O + NADP + 13(1)-Oxo-Mg-protoporphyrin IX 13-monomethyl ester | cytosol_0 | 1.14.13.81 | fig.6666666.1085916.peg.3475 | -
magnesium protoporphyrin IX 13 monomethyl ester NADPH oxygen oxidoreductase hydroxylating | NADPH + O2 + 13(1)-Oxo-Mg-protoporphyrin IX 13-monomethyl ester ⇌ 2 H2O + NADP + Divinylprotochlorophyllide | cytosol_0 | 1.14.13.81 | fig.6666666.1085916.peg.3475 | -
chlorophyllide-a:NADP+ oxidoreductase | NADPH + H+ + Divinylprotochlorophyllide ⇌ NADP + Protochlorophyllide | cytosol_0 | 1.3.1.75 | fig.6666666.1085916.peg.2659 | -
ATP dependent ferredoxin protochlorophyllide a 7 8 oxidoreductase | H2O + ATP + H+ + Protochlorophyllide ⇌ ADP + Phosphate + Chlorophyllide | cytosol_0 | 1.18.-.-, 1.3.7.7 | fig.6666666.1085916.peg.3026 or fig.6666666.1085916.peg.3025 or fig.6666666.1085916.peg.3023 | -
chlorophyllide-a:NADP+ oxidoreductase | NADPH + H+ + Divinyl chlorophyllide a ⇌ NADP + Chlorophyllide | cytosol_0 | 1.3.1.75 | fig.6666666.1085916.peg.2659 | -
chlorophyllide-a:phytyl-diphosphate phytyltransferase | H+ + Chlorophyllide + Phytyl diphosphate ⇌ PPi + Chlorophyll a | cytosol_0 | 2.5.1.62 | fig.6666666.1085916.peg.3386 | -
pheophorbide-a hydrolase (decarboxylating) | H2O + Pheophorbide a ⇌ CO2 + Methanol + Pyropheophorbide a | cytosol_0 | 3.1.1.82 | fig.6666666.1085916.peg.1264 | -
Uroporphyrinogen I carboxy-lyase | 4 H+ + UroporphyrinogenI ⇌ 4 CO2 + CoproporphyrinogenI | cytosol_0 | 4.1.1.37 | fig.6666666.1085916.peg.2404 | -
ATP:cob(I)yrinic acid-a,c-diamide Cobeta-adenosyltransferase | ATP + H+ + Cob(I)yrinate diamide ⇌ Triphosphate + Adenosyl cobyrinate diamide | cytosol_0 | 2.5.1.17 | fig.6666666.1085916.peg.379 | -
ATP:cobinamide Cobeta-adenosyltransferase | ATP + H+ + Cobinamide ⇌ Triphosphate + Adenosyl cobinamide | cytosol_0 | 2.5.1.17 | fig.6666666.1085916.peg.379 | -
Adenosyl cobinamide kinase | ATP + Adenosyl cobinamide ⇌ ADP + H+ + Adenosyl cobinamide phosphate | cytosol_0 | 2.7.1.156 | fig.6666666.1085916.peg.378 | -
adenosylcobyric acid:(R)-1-aminopropan-2-yl phosphate ligase | ATP + (R)-1-Aminopropan-2-yl phosphate + Adenosylcobyric acid ⇌ ADP + Phosphate + H+ + Adenosyl cobinamide phosphate | cytosol_0 | 6.3.1.10 | fig.6666666.1085916.peg.2079 | -
Adenosyl cobinamide phosphate guanyltransferase | GTP + Adenosyl cobinamide phosphate ⇌ PPi + H+ + Adenosylcobinamide-GDP | cytosol_0 | 2.7.7.62 | fig.6666666.1085916.peg.378 | -
Adenosylcobalamin 5'-phosphate synthase | alpha-Ribazole + Adenosylcobinamide-GDP ⇌ H+ + GMP + Calomide | cytosol_0 | 2.7.8.26 | fig.6666666.1085916.peg.126 | -
rxn04413 | GTP + Adenosyl cobinamide ⇌ GDP + H+ + Adenosyl cobinamide phosphate | cytosol_0 | 2.7.1.156 | fig.6666666.1085916.peg.378 | -
adenosylcobyric acid:(R)-1-aminopropan-2-ol ligase (ADP-forming) | ATP + 1-Aminopropan-2-ol + Adenosylcobyric acid ⇌ ADP + Phosphate + H+ + Adenosyl cobinamide | cytosol_0 | 6.3.1.10 | fig.6666666.1085916.peg.2079 | -
adenosylcobyric acid synthase (glutamine-hydrolysing) | 4 H2O + 4 ATP + 4 L-Glutamine + Adenosyl cobyrinate diamide ⇌ 4 ADP + 4 Phosphate + 4 L-Glutamate + 4 H+ + Adenosylcobyric acid | cytosol_0 | 6.3.5.10 | fig.6666666.1085916.peg.2143 | -
5 aminolevulinate hydro lyase adding 5 aminolevulinate and cyclizing porphobilinogen forming | 2 5-Aminolevulinate → 2 H2O + H+ + Porphobilinogen | cytosol_0 | 4.2.1.24 | fig.6666666.1085916.peg.2848 | -
porphobilinogen 4 2 carboxyethyl 3 carboxymethylpyrrol 2 ylmethyltransferase hydrolysing | H2O + 4 Porphobilinogen → 4 NH3 + Hydroxymethylbilane | cytosol_0 | 2.5.1.61, 4.3.1.8 | fig.6666666.1085916.peg.2907 | -
Hydroxymethylbilane hydro-lyase(cyclizing) | Hydroxymethylbilane ⇌ H2O + UroporphyrinogenIII | cytosol_0 | 4.2.1.75 | fig.6666666.1085916.peg.2023 | -
Uroporphyrinogen-III carboxy-lyase | 4 H+ + UroporphyrinogenIII ⇌ 4 CO2 + CoproporphyrinogenIII | cytosol_0 | 4.1.1.37 | fig.6666666.1085916.peg.2404 | -
Coproporphyrinogen:oxygen oxidoreductase(decarboxylating) | O2 + 2 H+ + CoproporphyrinogenIII ⇌ 2 H2O + 2 CO2 + ProtoporphyrinogenIX | cytosol_0 | 1.3.3.3 | fig.6666666.1085916.peg.3771 or fig.6666666.1085916.peg.213 | -
S-Adenosyl-L-methionine:uroporphyrin-III C-methyltransferase | 2 S-Adenosyl-L-methionine + UroporphyrinogenIII → H+ + 2 S-Adenosyl-homocysteine + Precorrin 2 | cytosol_0 | 2.1.1.107 | unknown gene | -
S-Adenosyl-L-methionine:uroporphyrin-III C-methyltransferase | Precorrin 2 + NAD → NADH + 2 H+ + Sirohydrochlorin | cytosol_0 | 1.3.1.76 | unknown gene | -
S-Adenosyl-L-methionine:uroporphyrin-III C-methyltransferase | Fe2+ + Sirohydrochlorin → 2 H+ + Siroheme | cytosol_0 | 4.99.1.4 | unknown gene | -
precorrin-8X methylmutase | 2 H+ + Cobalt-precorrin 8 ⇌ Cobyrinate | cytosol_0 | 5.4.1.2, 5.4.99.60 | fig.6666666.1085916.peg.148 or fig.6666666.1085916.peg.141 | -
cobalt precorrin 5A acylhydrolase | H2O + Cobalt-precorrin 5 ⇌ Acetaldehyde + Cobalt-precorrin 5B | cytosol_0 | 3.7.1.12 | fig.6666666.1085916.peg.1749 | -
hydrogenobyrinic acid a c diamide cobalt cobalt ligase ADP forming | H2O + ATP + Co2+ + Hydrogenobyrinate diamide ⇌ ADP + Phosphate + 2 H+ + Cob(II)yrinate diamide | cytosol_0 | 6.6.1.2 | fig.6666666.1085916.peg.3496 or (fig.6666666.1085916.peg.1726 or fig.6666666.1085916.peg.1651) | -
Nicotinate nucleotide dimethylbenzimidazole phospho D ribosyltransferase | Nicotinate ribonucleotide + Dimethylbenzimidazole ⇌ H+ + Niacin + alpha-Ribazole 5'-phosphate | cytosol_0 | 2.4.2.21 | fig.6666666.1085916.peg.125 | -
alpha-ribazole 5-phosphate phosphatase | H2O + alpha-Ribazole 5'-phosphate → Phosphate + alpha-Ribazole | cytosol_0 | 3.1.3.73 | unknown gene | -
Precorrin 8X 11,12-methylmutase | 3 H+ + Precorrin 8 ⇌ Hydrogenobyrinate | cytosol_0 | 5.4.1.2, 5.4.99.61 | fig.6666666.1085916.peg.148 or fig.6666666.1085916.peg.141 | -
L glutamate semialdehyde NADP plus oxidoreductaseL glutamyl tRNAGlu forming | NADPH + H+ + L-Glutamyl-tRNA-Glu ⇌ NADP + L-Glutamate1-semialdehyde + tRNA-Glu | cytosol_0 | 1.2.1.70 | fig.6666666.1085916.peg.983 | -
Fe(II):oxygen oxidoreductase | 4 fe3 + 2 H2O → 4 H+ + 4 Fe2+ + O2 | cytosol_0 | 1.16.3.1 | unknown gene | -
protoheme ferro lyase protoporphyrin forming | Protoporphyrin + Fe2+ ⇌ Heme + 2 H+ | cytosol_0 | 4.99.1.1 | fig.6666666.1085916.peg.2878 | -
Protoporphyrinogen-IX:oxygen oxidoreductase | 2 Protoporphyrin + 6 H2O → 2 ProtoporphyrinogenIX + 3 O2 | cytosol_0 | 1.3.3.4 | unknown gene | -

Subsystem: Porphyrin and chlorophyll metabolism